One subsystem of Rectum.out.p_ctg.gfa.seq.fa.len.circular.fa.192 (ParkinsonLab/ChickenGIT_modeling), a genome-scale metabolic model of an organism or community that the file does not name: 3 reactions and 1 gene.

- H+ + NADH + Maleylacetate => NAD + 3-Oxoadipate in the cytosol. 3-oxoadipate:NAD+ oxidoreductase (EC 1.3.1.32), encoded by Rectum_out_p_ctg_gfa_seq_fa_len_circular_154177_155604.
- H+ + NADPH + Maleylacetate => NADP + 3-Oxoadipate in the cytosol. 3-oxoadipate:NADP+ oxidoreductase (EC 1.3.1.32), encoded by Rectum_out_p_ctg_gfa_seq_fa_len_circular_154177_155604.
- H+ + NADH + 5-Methylmaleylacetate => NAD + 2-Methyl-3-oxoadipate in the cytosol. maleylacetate reductase (EC 1.3.1.32), encoded by Rectum_out_p_ctg_gfa_seq_fa_len_circular_154177_155604.

Subsystem: 2,4,5-trichlorophenoxyacetate degradation